Glutamate Metabolism in an organism or community that the file does not name
Subsystem of iCce806 (desmondlun/MOST), a genome-scale metabolic model of an organism or community that the file does not name. It holds 7 reactions and 8 genes.

- D Glutamate ⇌ L Glutamate in the cytosol. glutamate_racemase (EC 5.1.1.3), encoded by cce_2466.
- ATP + L Glutamate + Ammonium → ADP + L Glutamine + H+ + Phosphate in the cytosol. glutamine_synthetase (EC 6.3.1.2), encoded by cce_4432.
- D Fructose 6 phosphate + L Glutamine → D Glucosamine 6 phosphate + L Glutamate in the cytosol. glutamine fructose 6 phosphate transaminase (EC 2.6.1.16), encoded by cce_1266.
- ATP + L Glutamate + tRNA Glu HOX → AMP + L Glutamyl tRNAGlu + Diphosphate in the cytosol. Glutamyl tRNA synthetase (EC 6.1.1.17), encoded by cce_1758.
- ATP + L Glutamate + tRNAGln HOX → AMP + L Glutamyl tRNAGln + Diphosphate in the cytosol. Glutamyl tRNA Gln ligase (EC 6.1.1.17), no gene assigned.
- ATP + L Glutamine + L Glutamyl tRNAGln + H2O → ADP + L Glutaminyl tRNAGln + L Glutamate + H+ + Phosphate in the cytosol. glutaminyl tRNA synthase glutamine hydrolysing (EC 6.3.5.7), encoded by cce_1674 and cce_0284 and cce_1710.
- ATP + Deamino NAD+ + L Glutamine + H2O → AMP + L Glutamate + H+ + NAD+ + Diphosphate in the cytosol. NAD synthase glutamine hydrolysing (EC 6.3.5.1), encoded by cce_2756.

Genes: cce_1266, cce_4432, cce_1674, cce_0284, cce_1710, cce_2466, cce_1758, cce_2756